YT_bin_39_pep (JianfengLiu1/Biohydrogen_GEMs_iMeta): genome-scale metabolic model of an organism or community that the file does not name
File YT_bin_39_pep.xml in the GitHub repository JianfengLiu1/Biohydrogen_GEMs_iMeta.

The model has 1129 reactions, 849 metabolites and 425 genes. Metabolites by compartment: cytosol 601, extracellular space 131, periplasm 117.
The model file names no subsystems; reactions are grouped by the subsystem or pathway that their identifiers have in BiGG, VMH, KEGG or MetaCyc, so a group may be only a fragment of its pathway.

Subsystems (reactions, genes):
- Reactions with no subsystem: 139, 6
- Cofactor and Prosthetic Group Biosynthesis: 85, 65
- Transport, Inner Membrane: 81, 26
- Transport: 71, 30
- Alternate Carbon Metabolism: 64, 41
- Glycerophospholipid metabolism: 63, 7
- Nucleotide Salvage Pathway: 49, 26
- Transport, Outer Membrane Porin: 28, 2
- Cell Envelope Biosynthesis: 28, 17
- Arginine and proline metabolism: 25, 19
- Purine and Pyrimidine Biosynthesis: 24, 23
- Inorganic Ion Transport and Metabolism: 19, 15
- Amino Acid Metabolism: 18, 5
- Transport, extracellular: 18, 6
- Methionine Metabolism: 18, 12
- Murein Recycling: 17, 7
- Glycolysis / Gluconeogenesis: 17, 22
- Tyrosine, Tryptophan, and Phenylalanine Metabolism: 16, 18
- Citric Acid Cycle: 14, 15
- Valine, leucine, and isoleucine metabolism: 13, 11
- Cysteine Metabolism: 12, 13
- Folate Metabolism: 11, 11
- ATP-driven transport: 11, 2
- Murein Biosynthesis: 11, 4
- Amino acids and related molecules: 10, 5
- Threonine and Lysine Metabolism: 10, 8
- Histidine metabolism: 10, 9
- Pentose phosphate pathway: 10, 10
- Pyruvate metabolism: 9, 13
- Membrane Lipid Metabolism: 9, 9
- Oxidative Phosphorylation: 9, 10
- Butanoate metabolism: 7, 6
- Nitrogen metabolism: 7, 6
- Exchange and demand reactions: 7, 0
- Mannan Metabolism: 7, 1
- Metabolite Repair: 7, 1
- Selenoamino acid metabolism: 6, 4
- Alanine and Aspartate Metabolism: 6, 8
- Cofactor and Prosthetic Group Metabolism: 6, 7
- Glycine and Serine Metabolism: 6, 5
- Glutamate metabolism: 6, 4
- Heavy Metal Tolerance: 5, 2
- Transport, Outer Membrane: 5, 0
- Fatty Acid Degradation: 4, 1
- Fatty Acid Metabolism: 4, 0
- Lipids: 4, 5
- Purine metabolism: 4, 3
- Aromatic Compound degradation: 4, 1
- Fatty acid synthesis: 4, 3
- Secondary transporters: 4, 3
- Starch and sucrose metabolism: 4, 2
- Amino acid metabolism: Valine, Leucine and Isoleucine biosynthesis: 3, 3
- Transport of unknown mechanism: 3, 0
- Nucleotide Metabolism: 3, 1
- Fructose and mannose metabolism: 3, 4
- Galactose metabolism: 3, 2
- Carbohydrates and related molecules: 3, 2
- Pentose and glucuronate interconversions: 2, 2
- Thiamine metabolism: 2, 1
- Purine metabolism (De novo): 2, 2
- TCA cycle: 2, 2
- Vitamin B12 and protoheme metabolism: 2, 2
- Central Metabolism: 2, 0
- Methylglyoxal Metabolism: 2, 1
- Propanoate metabolism: 2, 1
- Sulfur metabolism: 2, 2
- Pyrimidine metabolism: 2, 2
- Folate biosynthesis: 2, 1
- Polyprenyl Metabolism: 2, 1
- Energy Metabolism: 2, 3
- Transport, solvent extrusion: 2, 5
- Glycine, serine and threonine metabolism: 2, 6
- Vitamins and Cofactor Biosynthesis: 2, 2
- Biomass and maintenance functions: 2, 1
- Valine, leucine and isoleucine degradation: 2, 4
- Gluconeogenesis: 2, 2
- Anaplerotic Reactions: 2, 2
- Inorganic polyphosphates metabolism: 2, 1
- PHAs Metabolism: 2, 0
- Pantothenate and CoA biosynthesis: 1, 1
- Aminosugars metabolism: 1, 0
- Glycolysis/Gluconeogensis/Butanoate metabolism: 1, 0
- Alternate Carbon, Butanediol Metabolism: 1, 2
- Coenzymes and prosthetic groups: 1, 2
- IMP Biosynthesis: 1, 1
- Glycerolipid metabolism: 1, 2
- Phenylalanine, tyrosine and tryptophan biosynthesis: 1, 1
- Cofactor and Prosthetic Group Biosynthesis, Pantothenate and CoA Biosynthesis: 1, 1
- Nicotinate and nicotinamide metabolism: 1, 1
- arsenate detoxification II: 1, 1
- Cell Envelope Biosynthesis, Cellulose Metabolism: 1, 1
- ROS Detoxification: 1, 1
- Lysine biosynthesis: 1, 1
- Glyoxylate Metabolism: 1, 0
- Iron uptake and metabolism: 1, 0
- One carbon pool by folate: 1, 1
- Alternate Carbon and Nitrogen source, Dipeptide Metabolism: 1, 1
- Glutathione metabolism: 1, 1
- Carbohydrate Metabolism: 1, 1
- Hydrogen production: 1, 1
- Sulfite metabolism: 1, 0
- Citrate cycle (TCA cycle): 1, 1
- Fatty acid elongation: 1, 3
- Terpenoid backbone biosynthesis: 1, 1
- Lipid Metabolism: 1, 1
- Oxidoreduction of electron transfer metabolites: 1, 3
- NAD Metabolism: 1, 1
- Other: 1, 0
- CoA Biosynthesis: 1, 1
- Nucleotides and nucleic acids: 1, 1
- Translation: 1, 1
- Nucleotides: 1, 2
- Phosphate and sulfur: 1, 0
- Tryptophan metabolism: 1, 1
- Glyoxylate and dicarboxylate metabolism: 1, 1
- Cell Wall/Membrane/Envelope Metabolism: 1, 1
- Amino sugar and nucleotide sugar metabolism: 1, 1
- Stickland Reaction: 1, 1
- Xylan Metabolism: 1, 1
- Channel-type facilitator: 1, 1

Biomass reaction Biomass reaction: 0.000223 10-Formyltetrahydrofolate + 0.513689 L-Alanine + 0.000223 S-Adenosyl-L-methionine + 0.295792 L-Arginine + 0.241055 L-Asparagine + 0.241055 L-Aspartate + 54.1248 ATP + 0.005205 Calcium + 0.005205 Chloride + 0.000576 Coenzyme A + 0.0001 Co2+ + 0.133508 CTP + 0.000709 Copper + 0.09158 L-Cysteine + 0.026166 DATP + 0.027017 DCTP + 0.027017 DGTP + 0.026166 DTTP + 0.000223 Flavin adenine dinucleotide oxidized + 0.006715 Fe2+ + 0.007808 Iron (Fe3+) + 0.26316 L-Glutamine + 0.26316 L-Glutamate + 0.612638 Glycine + 0.215096 GTP + 48.6015 H2O + 0.094738 L-Histidine + 0.290529 L-Isoleucine + 0.195193 Potassium + 0.450531 L-Leucine + 0.343161 L-Lysine + 0.153686 L-Methionine + 0.008675 Magnesium + 0.000223 5,10-Methylenetetrahydrofolate + 0.000691 Manganese + 0.0001 Menaquinol 8 + 0.001831 Nicotinamide adenine dinucleotide + 0.000447 Nicotinamide adenine dinucleotide phosphate + 0.185265 L-Phenylalanine + 0.221055 L-Proline + 0.000223 Pyridoxal 5'-phosphate + 0.000223 Riboflavin C17H20N4O6 + 0.215792 L-Serine + 0.004338 Sulfate + 0.000223 5,6,7,8-Tetrahydrofolate + 0.000223 Thiamine diphosphate + 0.253687 L-Threonine + 0.056843 L-Tryptophan + 0.137896 L-Tyrosine + 0.1 Undecaprenyl-diphospho-N-acetylmuramoyl-(N-acetylglucosamine)-L-ala-D-glu-meso-2,6-diaminopimeloyl-D-ala-D-ala + 0.144104 UTP + 0.423162 L-Valine + 0.000341 Zinc => 53.95 ADP + 53.95 H+ + 53.9457 Phosphate + 0.773903 Diphosphate